One subsystem of GCA_900200035.1 (dienerlab/2026_strain_course), a genome-scale metabolic model of an organism or community that the file does not name: 3 reactions and 3 genes.

1. ATP:D-ribose 5-phosphotransferase, EC 2.7.1.15
   ATP + D-Ribose → H+ + ADP + ribose-5-phosphate  (cytosol)
   Genes: FZTC01000003_1_95

2. Deoxyribokinase, EC 2.7.1.15
   ATP + Thyminose → H+ + ADP + deoxyribose-5-phosphate  (cytosol)

3. D-ribose pyranase, EC 5.4.99.62
   Ribose ⇌ beta-D-Ribofuranose  (cytosol)
   Genes: FZTC01000003_1_91 or FZTC01000012_1_247

Genes: FZTC01000003_1_95, FZTC01000003_1_91, FZTC01000012_1_247

Subsystem: ribose phosphorylation